Porphyrin and chlorophyll metabolism in an organism or community that the file does not name
Subsystem of 1496.6007.PATRIC.KEGGprot.bhi (csbl/cdifficile_diet_interactions), a genome-scale metabolic model of an organism or community that the file does not name. It holds 39 reactions and 44 genes.
The model file names no subsystems; reactions are grouped by the subsystem or pathway that their identifiers have in BiGG, VMH, KEGG or MetaCyc, so a group may be only a fragment of its pathway.
The model names genes by KEGG entries, such as fgo:C4N16_00305. These are probably homologs, not this organism's own genes.

- Precorrin 3B + S-Adenosyl-L-methionine ⇌ Precorrin 4 + S-Adenosyl-homocysteine + 2 H+ in the cytosol. S-Adenosyl-L-methionine:precorrin-3B C17-methyltransferase (EC 2.1.1.131), encoded by fgo:C4N16_00305 or cdc:CD196_3200.
- Cobalt-precorrin 3 + S-Adenosyl-L-methionine ⇌ Cobalt-precorrin 4 + S-Adenosyl-homocysteine + H+ in the cytosol. precorrin-3B C17-methyltransferase (EC 2.1.1.131), encoded by fgo:C4N16_00305 or cdc:CD196_3200.
- Cobalt-precorrin 5B + S-Adenosyl-L-methionine ⇌ Cobalt-precorrin 6 + S-Adenosyl-homocysteine + H+ in the cytosol. S-Adenosyl-L-Methionine:Cobalt-Precorrin-5B (C1)-Methyltransferase (EC 2.1.1.195), encoded by shi:Shel_21220 or fpa:FPR_29210 or fpr:FP2_02770 or pth:PTH_0951 or cdf:CD630_34290.
- S-Adenosyl-L-methionine + Precorrin 4 ⇌ Precorrin 5 + S-Adenosyl-homocysteine + H+ in the cytosol. S-adenosyl-L-methionine:precorrin-4 C11 methyltransferase (EC 2.1.1.133), encoded by cdf:CD630_34260.
- S-Adenosyl-L-methionine + Cobalt-precorrin 4 ⇌ S-Adenosyl-homocysteine + Cobalt-precorrin 5 in the cytosol. Precorrin-4 C11-Methyltransferase (EC 2.1.1.133), encoded by cdf:CD630_34260.
- 2 S-Adenosyl-L-methionine + UroporphyrinogenIII ⇌ 2 S-Adenosyl-homocysteine + H+ + Precorrin 2 in the cytosol. Uroporphyrinogen Methyltransferase (EC 2.1.1.107), encoded by cdf:CD630_34200.
- Precorrin 2 + NAD ⇌ NADH + 2 H+ + Sirohydrochlorin in the cytosol. S-Adenosyl-L-methionine:uroporphyrin-III C-methyltransferase (EC 1.3.1.76), encoded by cdf:CD630_34180.
- Sirohydrochlorin + Fe2+ ⇌ Siroheme + 2 H+ in the cytosol. Sirohydrochlorin Ferrochelatase (EC 4.99.1.4), encoded by cdf:CD630_34180.
- Co2+ + Sirohydrochlorin ⇌ Cobalt-precorrin 2 + 2 H+ in the cytosol. Anaerobic Cobalt Chelatase (EC 4.99.1.3), encoded by kal:KALB_1452 or cdf:CD630_34220.
- Cobalt-precorrin 5 + H2O ⇌ H+ + Acetaldehyde + Cobalt-precorrin 5B in the cytosol. Cobalt-Precorrin5A Hydrolase (EC 3.7.1.12), encoded by cdf:CD630_34250.
- NADPH + 2 H+ + Cobalt-precorrin 6 ⇌ Cobalt-precorrin 6B + NADP in the cytosol. precorrin-6A reductase (EC 1.3.1.54), encoded by cdf:CD630_34230.
- ATP + L-Threonine ⇌ L-Threonine phosphate + ADP + H+ in the cytosol. threonine-phosphate synthase (EC 2.7.1.-, 2.7.1.177), encoded by cdf:CD630_34310.
- L-Threonine phosphate + H+ → CO2 + (R)-1-Aminopropan-2-yl phosphate in the cytosol. L-threonine-O-3-phosphate carboxy-lyase (EC 4.1.1.81), encoded by cdf:CD630_34320 or cdc:CD196_2533.
- (R)-1-Aminopropan-2-yl phosphate + Adenosylcobyric acid + ATP ⇌ Adenosyl cobinamide phosphate + ADP + Phosphate + H+ in the cytosol. Adenosylcobinamide-Phosphate Synthase (EC 6.3.1.10), encoded by thv:ADU37_CDS17790 or cdc:CD196_3209.
- GTP + Adenosyl cobinamide ⇌ GDP + H+ + Adenosyl cobinamide phosphate in the cytosol. rxn04413 (EC 2.7.1.156), encoded by cdf:CD630_34380.
- GTP + Adenosyl cobinamide phosphate ⇌ Adenosylcobinamide-GDP + PPi in the cytosol. Adenosyl cobinamide phosphate guanyltransferase (EC 2.7.7.62), encoded by cdf:CD630_34380.
- alpha-Ribazole + Adenosylcobinamide-GDP ⇌ H+ + GMP + Calomide in the cytosol. Cobs (EC 2.7.8.26), encoded by cdf:CD630_34370.
- Cbl + ATP ⇌ Calomide + Triphosphate in the cytosol. Atp:Cob(I)Alamin Co-Beta-Adenosyltransferase (EC 2.5.1.17), encoded by cdf:CD630_19190.
- Adenosyl cobinamide + ATP ⇌ Adenosyl cobinamide phosphate + ADP + H+ in the cytosol. Adenosyl cobinamide kinase (EC 2.7.1.156), encoded by cdf:CD630_34380.
- Cobalt-precorrin 8 ⇌ Cobyrinate + H+ in the cytosol. precorrin-8X methylmutase (EC 5.4.1.2, 5.4.99.60), encoded by cdf:CD630_34300.
- 2 H2O + 2 ATP + 2 L-Glutamine + Cobyrinate ⇌ 2 ADP + 2 Phosphate + 2 L-Glutamate + 2 H+ + Cob(II)yrinate diamide in the cytosol. Cobyrinate:L-Glutamine Amido-Ligase (Adp-Forming) (EC 6.3.5.11), encoded by cdc:CD196_3210.
- Adenosyl cobyrinate diamide + 4 H2O + 4 ATP + 4 L-Glutamine ⇌ Adenosylcobyric acid + 4 ADP + 4 Phosphate + 4 L-Glutamate + 4 H+ in the cytosol. adenosylcobyric acid synthase (glutamine-hydrolysing) (EC 6.3.5.10), encoded by cdf:CD630_34350.
- 2 H2O + 2 ATP + 2 L-Glutamine + Hydrogenobyrinate ⇌ 2 ADP + 2 Phosphate + 2 L-Glutamate + 2 H+ + Hydrogenobyrinate diamide in the cytosol. rxn06887 (EC 6.3.5.9), encoded by cdc:CD196_3210.
- Co2+ + Hydrogenobyrinate diamide + H2O + ATP ⇌ Cob(II)yrinate diamide + ADP + Phosphate + 5 H+ in the cytosol. Hydrogenobyrinic-Acid-A,C-Diamide:Cobalt Cobalt-Ligase (Adp-Forming) (EC 6.6.1.2), encoded by ruk:A4V00_03225.
- 1-Aminopropan-2-ol + ATP + Adenosylcobyric acid ⇌ Adenosyl cobinamide + ADP + Phosphate + H+ in the cytosol. adenosylcobyric acid:(R)-1-aminopropan-2-ol ligase (ADP-forming) (EC 6.3.1.10), encoded by thv:ADU37_CDS17790 or cdc:CD196_3209.
- Precorrin 8 + 3 H+ ⇌ Hydrogenobyrinate in the cytosol. Precorrin 8X 11,12-methylmutase (EC 5.4.1.2, 5.4.99.61), encoded by cdf:CD630_34300.
- O2 + 4 H+ + 4 Fe2+ ⇌ 4 fe3 + 2 H2O in the cytosol. Ferroxidase, Iron Ii:Oxygen Oxidoreductase (EC 1.16.3.1), encoded by hcv:FTV88_2344 or saci:Sinac_7157 or cdf:CD630_28650.
- L-Glutamate1-semialdehyde ⇌ 5-Aminolevulinate in the cytosol. (S)-4-Amino-5-oxopentanoate 4,5-aminomutase (EC 5.4.3.8), encoded by ncn:BZZ01_15460.
- 2 5-Aminolevulinate → Porphobilinogen + 2 H2O + H+ in the cytosol. 5-Aminolevulinate hydro-lyase(adding 5-aminolevulinate and (EC 4.2.1.24), encoded by cdf:CD630_34190.
- H2O + 4 Porphobilinogen → 4 NH3 + Hydroxymethylbilane in the cytosol. (4-[2-carboxyethyl]-3-[carboxymethyl]pyrrol-2-yl)methyltransferase (hydrolysing) (EC 2.5.1.61, 4.3.1.8), encoded by cdf:CD630_34210.
- Hydroxymethylbilane ⇌ UroporphyrinogenIII + H2O in the cytosol. Hydroxymethylbilane hydro-lyase(cyclizing) (EC 4.2.1.75), encoded by ial:IALB_0540 or cdf:CD630_34200.
- 4 H+ + UroporphyrinogenIII → 4 CO2 + CoproporphyrinogenIII in the cytosol. Uroporphyrinogen Iii Decarboxylase (EC 4.1.1.37), encoded by cdf:CD630_17330.
- CoproporphyrinogenIII + 2 S-Adenosyl-L-methionine ⇌ ProtoporphyrinogenIX + 2 5'-Deoxyadenosine + 2 CO2 + 2 L-Methionine in the cytosol. Coproporphyrinogen-Iii:S-Adenosyl-L-Methionine Oxidoreductase(Decarboxylating) (EC 1.3.98.3, 1.3.99.22), encoded by ctet:BN906_02785 or roc:HF520_03170 or hcv:FTV88_0524 or grl:LPB144_08830.
- ProtoporphyrinogenIX + 3 mql7 ⇌ Protoporphyrin + 3 Menaquinol in the cytosol. protoporphyrinogen IX:menaquinone oxidoreductase (EC 1.3.5.3), encoded by cdc:CD196_1602 or mhaz:BHR79_08075.
- Mg + Protoporphyrin + H2O + ATP ⇌ Mg-protoporphyrin IX + ADP + Phosphate + 3 H+ in the cytosol. Magnesium-protoporphyrin IX chelatase (EC 6.6.1.1), encoded by cyb:CYB_0714.
- UroporphyrinogenI + 4 H+ → CoproporphyrinogenI + 4 CO2 in the cytosol. RXN-10642 (EC 4.1.1.37), encoded by cdf:CD630_17330.
- Dimethylbenzimidazole + Nicotinate ribonucleotide ⇌ H+ + Niacin + alpha-Ribazole 5'-phosphate in the cytosol. CobT (EC 2.4.2.21), encoded by cdf:CD630_34390.
- alpha-Ribazole 5'-phosphate + H2O → alpha-Ribazole + Phosphate in the cytosol. alpha-ribazole 5-phosphate phosphatase (EC 3.1.3.73), encoded by thep:DYI95_010310 or cdc:CD196_3212.
- Precorrin 6B + NADP ⇌ Precorrin 6A + NADPH + H+ in the cytosol. precorrin-6Y:NADP+ oxidoreductase (EC 1.3.1.54), encoded by cdf:CD630_34230.